One subsystem of Path2Models BMID000000141500, a genome-scale metabolic model of Enterobacter cloacae (strain SCF1): 44 reactions and 16 genes.
The model assigns no subsystems; reactions are grouped by the KEGG pathway of their KEGG reaction, so a group may be only a fragment of its pathway. Arrows are two-way because the pipeline did not curate directions.

- H(+) + NADH(2-) + (2E)-Octadecenoyl-[acp] <-> Octadecanoyl-[acyl-carrier protein] + NAD(+) in the intracellular. R07765 (EC 1.3.1.93), encoded by Entcl_2497.
- H(+) + NADH(2-) + trans-Hexadec-2-enoyl-[acp] <-> NAD(+) + palmitoyl-[acyl-carrier protein] in the intracellular. Hexadecanoyl-[acyl-carrier protein]:malonyl-CoA C-acyltransferase(decarboxylating, oxoacyl- and enoyl-reducing) (EC 1.3.1.9, 2.3.1.86), encoded by Entcl_2497.
- CO(2) + 3-Oxostearoyl-[acp] + holo-[acyl-carrier protein] <-> carboxyacetyl-[acyl-carrier protein] + palmitoyl-[acyl-carrier protein] in the intracellular. R07762 (EC 2.3.1.179, 2.3.1.199, 2.3.1.41), encoded by Entcl_0255 or Entcl_2698 or Entcl_0258 or Entcl_1402.
- H(+) + trans-Hexadec-2-enoyl-[acp] + NADPH <-> NADP(+) + palmitoyl-[acyl-carrier protein] in the intracellular. Hexadecanoyl-[acyl-carrier protein:malonyl-CoA C-acyltransferase(decarboxylating, oxoacyl- and enoyl-reducing and thioester-hydrolysing) (EC 1.3.1.10, 2.3.1.85), encoded by Entcl_2497.
- H(+) + 3-Oxostearoyl-[acp] + NADPH <-> 3-Hydroxyoctadecanoyl-[acp] + NADP(+) in the intracellular. R07763 (EC 1.1.1.100), encoded by Entcl_0256 or Entcl_2700.
- H2O + (2E)-Octadecenoyl-[acp] <-> 3-Hydroxyoctadecanoyl-[acp] in the intracellular. R07764 (EC 4.2.1.134), encoded by Entcl_3557.
- H(+) + 3-oxopalmitoyl-[acyl-carrier protein] + NADPH <-> (3R)-3-Hydroxypalmitoyl-[acyl-carrier protein] + NADP(+) in the intracellular. (3R)-3-Hydroxypalmitoyl-[acyl-carrier-protein]:NADP+ oxidoreductase (EC 1.1.1.100, 2.3.1.85, 2.3.1.86), encoded by Entcl_0256 or Entcl_2700.
- H2O + trans-Hexadec-2-enoyl-[acp] <-> (3R)-3-Hydroxypalmitoyl-[acyl-carrier protein] in the intracellular. (3R)-3-Hydroxypalmitoyl-[acyl-carrier-protein] hydro-lyase (EC 2.3.1.85, 2.3.1.86, 4.2.1.59, 4.2.1.61), encoded by Entcl_2843 or Entcl_3557.
- H(+) + 3-Oxotetradecanoyl-[acp] + NADPH <-> (3R)-3-Hydroxytetradecanoyl-[acyl-carrier protein] + NADP(+) in the intracellular. (3R)-3-Hydroxytetradecanoyl-[acyl-carrier-protein]:NADP+ oxidoreductase (EC 1.1.1.100, 2.3.1.85, 2.3.1.86), encoded by Entcl_0256 or Entcl_2700.
- H2O + trans-Tetradec-2-enoyl-[acp] <-> (3R)-3-Hydroxytetradecanoyl-[acyl-carrier protein] in the intracellular. (3R)-3-Hydroxypalmitoyl-[acyl-carrier-protein] hydro-lyase (EC 2.3.1.85, 2.3.1.86, 4.2.1.59, 4.2.1.61), encoded by Entcl_2843 or Entcl_3557.
- H(+) + 3-Oxododecanoyl-[acp] + NADPH <-> (R)-3-Hydroxydodecanoyl-[acp] + NADP(+) in the intracellular. (3R)-3-Hydroxydodecanoyl-[acyl-carrier-protein]:NADP+ oxidoreductase (EC 1.1.1.100, 2.3.1.85, 2.3.1.86), encoded by Entcl_0256 or Entcl_2700.
- H2O + trans-Dodec-2-enoyl-[acp] <-> (R)-3-Hydroxydodecanoyl-[acp] in the intracellular. (3R)-3-Hydroxybutanoyl-[acyl-carrier-protein] hydro-lyase (EC 2.3.1.85, 2.3.1.86, 4.2.1.58, 4.2.1.59, 4.2.1.60, 4.2.1.61), encoded by Entcl_2843 or Entcl_3557.
- H(+) + 3-Oxodecanoyl-[acp] + NADPH <-> (3R)-3-Hydroxydecanoyl-[acyl-carrier protein] + NADP(+) in the intracellular. (3R)-3-Hydroxydecanoyl-[acyl-carrier-protein]:NADP+ oxidoreductase (EC 1.1.1.100, 2.3.1.85, 2.3.1.86), encoded by Entcl_0256 or Entcl_2700.
- H2O + trans-Dec-2-enoyl-[acp] <-> (3R)-3-Hydroxydecanoyl-[acyl-carrier protein] in the intracellular. (3R)-3-Hydroxybutanoyl-[acyl-carrier-protein] hydro-lyase (EC 2.3.1.85, 2.3.1.86, 4.2.1.58, 4.2.1.59, 4.2.1.60, 4.2.1.61), encoded by Entcl_2843 or Entcl_3557.
- H(+) + 3-Oxooctanoyl-[acp] + NADPH <-> (3R)-3-Hydroxyoctanoyl-[acyl-carrier protein] + NADP(+) in the intracellular. (3R)-3-Hydroxyoctanoyl-[acyl-carrier-protein]:NADP+ oxidoreductase (EC 1.1.1.100, 2.3.1.85, 2.3.1.86), encoded by Entcl_0256 or Entcl_2700.
- H2O + trans-Oct-2-enoyl-[acp] <-> (3R)-3-Hydroxyoctanoyl-[acyl-carrier protein] in the intracellular. (3R)-3-Hydroxybutanoyl-[acyl-carrier-protein] hydro-lyase (EC 2.3.1.85, 2.3.1.86, 4.2.1.58, 4.2.1.59, 4.2.1.61), encoded by Entcl_2843 or Entcl_3557.
- H(+) + 3-Oxohexanoyl-[acp] + NADPH <-> (R)-3-Hydroxyhexanoyl-[acp] + NADP(+) in the intracellular. (3R)-3-Hydroxyhexanoyl-[acyl-carrier-protein]:NADP+ oxidoreductase (EC 1.1.1.100, 2.3.1.85, 2.3.1.86), encoded by Entcl_0256 or Entcl_2700.
- H2O + trans-Hex-2-enoyl-[acp] <-> (R)-3-Hydroxyhexanoyl-[acp] in the intracellular. (3R)-3-Hydroxybutanoyl-[acyl-carrier-protein] hydro-lyase (EC 2.3.1.85, 2.3.1.86, 4.2.1.58, 4.2.1.59), encoded by Entcl_2843 or Entcl_3557.
- H(+) + acetoacetyl-[acyl-carrier protein] + NADPH <-> NADP(+) + (3R)-3-Hydroxybutanoyl-[acyl-carrier protein] in the intracellular. (3R)-3-Hydroxybutanoyl-[acyl-carrier protein]:NADP+ oxidoreductase (EC 1.1.1.100, 2.3.1.85, 2.3.1.86), encoded by Entcl_0256 or Entcl_2700.
- H2O + But-2-enoyl-[acyl-carrier protein] <-> (3R)-3-Hydroxybutanoyl-[acyl-carrier protein] in the intracellular. (3R)-3-Hydroxybutanoyl-[acyl-carrier-protein] hydro-lyase (EC 4.2.1.58, 4.2.1.59), encoded by Entcl_2843 or Entcl_3557.
- H(+) + trans-Tetradec-2-enoyl-[acp] + NADPH <-> NADP(+) + myristoyl-[acyl-carrier protein] in the intracellular. Tetradecanoyl-[acyl-carrier protein]:malonyl-CoA C-acyltransferase(decarboxylating, oxoacyl- and enoyl-reducing and thioester-hydrolysing) (EC 1.3.1.10, 2.3.1.85), encoded by Entcl_2497.
- CO(2) + 3-oxopalmitoyl-[acyl-carrier protein] + holo-[acyl-carrier protein] <-> carboxyacetyl-[acyl-carrier protein] + myristoyl-[acyl-carrier protein] in the intracellular. Tetradecanoyl-[acyl-carrier protein]:malonyl-[acyl-carrier-protein] C-acyltransferase (decarboxylating) (EC 2.3.1.179, 2.3.1.180, 2.3.1.41, 2.3.1.85, 2.3.1.86), encoded by Entcl_0255 or Entcl_2698 or Entcl_0258 or Entcl_1402.
- acetyl-[acyl-carrier protein] + carboxyacetyl-[acyl-carrier protein] <-> acetoacetyl-[acyl-carrier protein] + CO(2) + holo-[acyl-carrier protein] in the intracellular. Acyl-[acyl-carrier-protein]:malonyl-[acyl-carrier-protein] C-acyltransferase (decarboxylating) (EC 2.3.1.179, 2.3.1.180, 2.3.1.41, 2.3.1.85, 2.3.1.86), encoded by Entcl_2702 or Entcl_0258 or Entcl_1402 or Entcl_0255 or Entcl_2698.
- CoA + acetyl-[acyl-carrier protein] <-> acetyl-CoA(4-) + holo-[acyl-carrier protein] in the intracellular. acetyl-CoA:[acyl-carrier-protein] S-acetyltransferase (EC 2.3.1.179, 2.3.1.180, 2.3.1.38, 2.3.1.41, 2.3.1.85, 2.3.1.86), encoded by Entcl_2702.
- CO(2) + 3-Oxotetradecanoyl-[acp] + holo-[acyl-carrier protein] <-> carboxyacetyl-[acyl-carrier protein] + a dodecanoyl-[acp] in the intracellular. dodecanoyl-[acyl-carrier-protein]:malonyl-[acyl-carrier-protein] C-acyltransferase (decarboxylating) (EC 2.3.1.179, 2.3.1.180, 2.3.1.41, 2.3.1.85, 2.3.1.86), encoded by Entcl_0255 or Entcl_2698 or Entcl_0258 or Entcl_1402.
- H(+) + NADH(2-) + trans-Dodec-2-enoyl-[acp] <-> a dodecanoyl-[acp] + NAD(+) in the intracellular. Dodecanoyl-[acyl-carrier protein]:malonyl-CoA C-acyltransferase(decarboxylating, oxoacyl- and enoyl-reducing) (EC 1.3.1.9, 2.3.1.86), encoded by Entcl_2497.
- H(+) + trans-Dodec-2-enoyl-[acp] + NADPH <-> NADP(+) + a dodecanoyl-[acp] in the intracellular. Dodecanoyl-[acyl-carrier protein]: malonyl-CoA C-acyltransferase(decarboxylating, oxoacyl- and enoyl-reducing and thioester-hydrolysing) (EC 1.3.1.10, 2.3.1.85), encoded by Entcl_2497.
- H2O + a dodecanoyl-[acp] <-> H(+) + laurate + holo-[acyl-carrier protein] in the intracellular. Dodecanoyl-[acyl-carrier-protein] hydrolase (EC 3.1.2.14, 3.1.2.21), no gene assigned.
- CO(2) + 3-Oxododecanoyl-[acp] + holo-[acyl-carrier protein] <-> decanoyl-[acyl-carrier protein] + carboxyacetyl-[acyl-carrier protein] in the intracellular. Decanoyl-[acyl-carrier protein]:malonyl-[acyl-carrier-protein] C-acyltransferase (decarboxylating) (EC 2.3.1.179, 2.3.1.180, 2.3.1.41, 2.3.1.85, 2.3.1.86), encoded by Entcl_0255 or Entcl_2698 or Entcl_0258 or Entcl_1402.
- H(+) + NADH(2-) + trans-Dec-2-enoyl-[acp] <-> decanoyl-[acyl-carrier protein] + NAD(+) in the intracellular. Decanoyl-[acyl-carrier protein]:malonyl-CoA C-acyltransferase(decarboxylating, oxoacyl- and enoyl-reducing) (EC 1.3.1.9, 2.3.1.86), encoded by Entcl_2497.
- H(+) + trans-Dec-2-enoyl-[acp] + NADPH <-> decanoyl-[acyl-carrier protein] + NADP(+) in the intracellular. Decanoyl-[acyl-carrier protein]:malonyl-CoA C-acyltransferase(decarboxylating, oxoacyl- and enoyl-reducing and thioester-hydrolysing) (EC 1.3.1.10, 2.3.1.85), encoded by Entcl_2497.
- H(+) + trans-Oct-2-enoyl-[acp] + NADPH <-> NADP(+) + octanoyl-[acyl-carrier protein] in the intracellular. Octanoyl-[acyl-carrier protein]:malonyl-CoA C-acyltransferase(decarboxylating, oxoacyl- and enoyl-reducing and thioester-hydrolysing) (EC 1.3.1.10, 2.3.1.85), encoded by Entcl_2497.
- H(+) + trans-Hex-2-enoyl-[acp] + NADPH <-> Hexanoyl-[acp] + NADP(+) in the intracellular. Hexanoyl-[acyl-carrier protein]:oxoacyl- and enoyl-reducing and thioester-hydrolysing) (EC 1.3.1.10, 2.3.1.85), encoded by Entcl_2497.
- CO(2) + 3-Oxooctanoyl-[acp] + holo-[acyl-carrier protein] <-> carboxyacetyl-[acyl-carrier protein] + Hexanoyl-[acp] in the intracellular. hexanoyl-[acyl-carrier protein]:malonyl-[acyl-carrier-protein] C-acyltransferase (decarboxylating) (EC 2.3.1.179, 2.3.1.180, 2.3.1.41, 2.3.1.85, 2.3.1.86), encoded by Entcl_0255 or Entcl_2698 or Entcl_0258 or Entcl_1402.
- H(+) + NADH(2-) + trans-Hex-2-enoyl-[acp] <-> Hexanoyl-[acp] + NAD(+) in the intracellular. Hexanoyl-[acyl-carrier protein]:malonyl-CoA C-acyltransferase(decarboxylating, oxoacyl- and enoyl-reducing) (EC 1.3.1.9, 2.3.1.86), encoded by Entcl_2497.
- H(+) + NADH(2-) + trans-Tetradec-2-enoyl-[acp] <-> myristoyl-[acyl-carrier protein] + NAD(+) in the intracellular. Tetradecanoyl-[acyl-carrier protein]:malonyl-CoA C-acyltransferase(decarboxylating, oxoacyl- and enoyl-reducing) (EC 1.3.1.9, 2.3.1.86), encoded by Entcl_2497.
- H(+) + NADH(2-) + trans-Oct-2-enoyl-[acp] <-> NAD(+) + octanoyl-[acyl-carrier protein] in the intracellular. Octanoyl-[acyl-carrier protein]:malonyl-CoA C-acyltransferase(decarboxylating, oxoacyl- and enoyl-reducing) (EC 1.3.1.9, 2.3.1.86), encoded by Entcl_2497.
- H(+) + NADH(2-) + But-2-enoyl-[acyl-carrier protein] <-> Butyryl-[acp] + NAD(+) in the intracellular. Butyryl-[acyl-carrier protein]:malonyl-CoA C-acyltransferase(decarboxylating, oxoacyl- and enoyl-reducing) (EC 1.3.1.9, 2.3.1.86), encoded by Entcl_2497.
- CO(2) + 3-Oxohexanoyl-[acp] + holo-[acyl-carrier protein] <-> carboxyacetyl-[acyl-carrier protein] + Butyryl-[acp] in the intracellular. butyryl-[acyl-carrier protein]:malonyl-[acyl-carrier-protein] C-acyltransferase (decarboxylating) (EC 2.3.1.179, 2.3.1.180, 2.3.1.41, 2.3.1.85, 2.3.1.86), encoded by Entcl_0255 or Entcl_2698 or Entcl_0258 or Entcl_1402.
- H(+) + But-2-enoyl-[acyl-carrier protein] + NADPH <-> Butyryl-[acp] + NADP(+) in the intracellular. Butyryl-[acyl-carrier protein]:malonyl-CoA C-acyltransferase(decarboxylating, oxoacyl- and enoyl-reducing and thioester-hydrolysing) (EC 1.3.1.10), encoded by Entcl_2497.
- CO(2) + 3-Oxodecanoyl-[acp] + holo-[acyl-carrier protein] <-> carboxyacetyl-[acyl-carrier protein] + octanoyl-[acyl-carrier protein] in the intracellular. Octanoyl-[acyl-carrier protein]:malonyl-[acyl-carrier-protein] C-acyltransferase (decarboxylating) (EC 2.3.1.179, 2.3.1.180, 2.3.1.41, 2.3.1.85, 2.3.1.86), encoded by Entcl_0255 or Entcl_2698 or Entcl_0258 or Entcl_1402.
- CoA + carboxyacetyl-[acyl-carrier protein] <-> malonyl-CoA(5-) + holo-[acyl-carrier protein] in the intracellular. Malonyl-CoA:[acyl-carrier-protein] S-malonyltransferase (EC 2.3.1.0, 2.3.1.39, 2.3.1.85, 2.3.1.86), encoded by Entcl_2701.
- H(+) + malonyl-CoA(5-) + ADP + phosphate <-> acetyl-CoA(4-) + ATP + bicarbonate in the intracellular. Acetyl-CoA:carbon-dioxide ligase (ADP-forming) (EC 6.4.1.2), encoded by Entcl_0450 or Entcl_0451 or Entcl_1409 or Entcl_3552.
- diphosphate(3-) + AMP + palmitoyl-CoA <-> palmitate + CoA + ATP in the intracellular. Palmitate:CoA ligase (AMP-forming) (EC 6.2.1.12, 6.2.1.3), encoded by Entcl_1987.

Subsystem: Fatty acid biosynthesis